Path2Models BMID000000141868: Nitrogen metabolism
Organism: Microlunatus phosphovorus (strain ATCC 700054 / DSM 10555 / JCM 9379 / NBRC 101784 / NCIMB 13414 / VKM Ac-1990 / NM-1)
22 reactions and 38 genes.
The model assigns no subsystems; reactions are grouped by the KEGG pathway of their KEGG reaction, so a group may be only a fragment of its pathway. Arrows are two-way because the pipeline did not curate directions.

1. L-Glutamate:ammonia ligase (ADP-forming), EC 6.3.1.2
   H(+) + L-glutamine zwitterion + ADP + phosphate ⇌ NH4(+) + ATP + L-glutamate  (intracellular)
   Genes: MLP_18440 or MLP_42440 or MLP_42620 or MetaCyc_GHBY_1859_MONOMER or MetaCyc_GHBY_4271_MONOMER or MetaCyc_GHBY_4289_MONOMER

2. L-Glutamate:NADP+ oxidoreductase (transaminating), EC 1.4.1.13
   H(+) + 2-oxoglutarate + L-glutamine zwitterion + NADPH ⇌ NADP(+) + 2 L-glutamate  (intracellular)
   Genes: MLP_29110 or MLP_29120 or MLP_19820 or MLP_19830 or MLP_32280 or MLP_32750 or MLP_48850 or MetaCyc_GHBY_2933_MONOMER or MetaCyc_GHBY_2934_MONOMER

3. L-glutamate:NAD+ oxidoreductase (transaminating), EC 1.4.1.14
   H(+) + NADH(2-) + 2-oxoglutarate + L-glutamine zwitterion ⇌ NAD(+) + 2 L-glutamate  (intracellular)
   Genes: MLP_29110 or MLP_29120 or MLP_19820 or MLP_19830 or MLP_32280 or MLP_32750 or MLP_48850

4. L-glutamate:NAD+ oxidoreductase (deaminating), EC 1.4.1.2, 1.4.1.3, 1.4.1.4
   H2O + NAD(+) + L-glutamate ⇌ H(+) + NADH(2-) + NH4(+) + 2-oxoglutarate  (intracellular)
   Genes: MLP_32280 or MLP_32750 or MLP_19820 or MLP_19830 or MLP_29110 or MLP_29120 or MetaCyc_GHBY_3249_MONOMER

5. L-Glutamate:NADP+ oxidoreductase (deaminating), EC 1.4.1.13, 1.4.1.2, 1.4.1.3, 1.4.1.4
   H2O + NADP(+) + L-glutamate ⇌ H(+) + NH4(+) + 2-oxoglutarate + NADPH  (intracellular)
   Genes: MLP_32750 or MLP_19820 or MLP_19830 or MLP_29110 or MLP_29120 or MLP_32280 or MetaCyc_GHBY_2933_MONOMER or MetaCyc_GHBY_2934_MONOMER or MetaCyc_GHBY_3296_MONOMER

6. NIRBD-RXN.c, EC 1.6.6.-, 1.7.1.4
   5 H(+) + 3 NADH(2-) + nitrite ⇌ NH4(+) + 2 H2O + 3 NAD(+)  (intracellular)
   Genes: MLP_35260 or MLP_35270

7. nitrite:NAD+ oxidoreductase, EC 1.17.3.2, 1.7.1.1, 1.7.1.2
   H(+) + NADH(2-) + nitrate ⇌ nitrite + H2O + NAD(+)  (intracellular)
   Genes: MLP_35280 or MLP_46640 or MLP_46650 or MLP_46660 or MLP_46670

8. nitrous-oxide:NAD+ oxidoreductase, EC 1.7.1.14, 1.7.2.5, 1.7.99.7
   H2O + dinitrogen oxide + NAD(+) ⇌ H(+) + NADH(2-) + 2 nitric oxide  (intracellular)
   Genes: MLP_45230

9. nitric-oxide:ferricytochrome-c oxidoreductase, EC 1.7.2.1
   H2O + nitric oxide + ferricytochrome c ⇌ H(+) + nitrite + ferrocytochrome c  (intracellular)
   Genes: MLP_11520

10. nitrous-oxide:ferricytochrome-c oxidoreductase, EC 1.7.2.5
   H2O + 2 ferricytochrome c + dinitrogen oxide ⇌ 2 H(+) + 2 nitric oxide + 2 ferrocytochrome c  (intracellular)
   Genes: MLP_45230

11. ammonia:ferricytochrome-c oxidoreductase, EC 1.7.2.2
   6 H(+) + nitrite + 6 ferrocytochrome c ⇌ NH4(+) + 2 H2O + 6 ferricytochrome c  (intracellular)
   Genes: MLP_35260 or MLP_35270

12. Nitrite reductase (NAD(P)H), EC 1.7.1.4
   5 H(+) + nitrite + 3 NADPH ⇌ NH4(+) + 2 H2O + 3 NADP(+)  (intracellular)
   Genes: MLP_35260 or MLP_35270 or MetaCyc_GHBY_3548_MONOMER or MetaCyc_GHBY_3549_MONOMER

13. nitrite:NADP+ oxidoreductase, EC 1.7.1.1, 1.7.1.2, 1.7.1.3
   H(+) + nitrate + NADPH ⇌ nitrite + H2O + NADP(+)  (intracellular)
   Genes: MLP_35280 or MLP_46640 or MLP_46650 or MLP_46660 or MLP_46670

14. nitrous-oxide:NADP+ oxidoreductase, EC 1.7.1.14, 1.7.2.5
   H2O + NADP(+) + dinitrogen oxide ⇌ H(+) + 2 nitric oxide + NADPH  (intracellular)
   Genes: MLP_45230

15. nitric-oxide:oxidized azurin oxidoreductase, EC 1.7.2.1
   H2O + nitric oxide + an oxidized azurin ⇌ H(+) + nitrite + a reduced azurin  (intracellular)
   Genes: MLP_11520

16. nitrite:acceptor oxidoreductase, EC 1.7.99.4
   nitrite + H2O + an oxidized electron acceptor ⇌ nitrate + AH2  (intracellular)
   Genes: MLP_35280 or MLP_46640 or MLP_46650 or MLP_46660 or MLP_46670 or MetaCyc_GHBY_4692_MONOMER or MetaCyc_GHBY_4693_MONOMER or MetaCyc_GHBY_4694_MONOMER or MetaCyc_GHBY_4695_MONOMER

17. nitrite:ferredoxin oxidoreductase, EC 1.7.7.2
   nitrite + 2 oxidized ferredoxin + H2O ⇌ 2 reduced ferredoxin + nitrate  (intracellular)
   Genes: MLP_35280 or MLP_46640 or MLP_46650 or MLP_46660 or MLP_46670

18. Ammonia:ferredoxin oxidoreductase, EC 1.7.7.1
   7 H(+) + nitrite + 6 reduced ferredoxin ⇌ NH4(+) + 6 oxidized ferredoxin + 2 H2O  (intracellular)
   Genes: MLP_35260 or MLP_35270 or MetaCyc_GHBY_2356_MONOMER

19. R09809, EC 1.7.1.14
   H2O + dinitrogen oxide ⇌ NH4(+) + nitric oxide  (intracellular)
   Genes: MLP_45230

20. R09808, EC 1.7.1.14
   dinitrogen oxide + dinitrogen ⇌ hydrogen azide + nitric oxide  (intracellular)
   Genes: MLP_45230

21. ethylnitronate:oxygen 2-oxidoreductase (nitrite-forming), EC 1.13.12.16
   H(+) + nitrite + H2O + flavin mononucleotide + acetaldehyde ⇌ FMNH2 + nitroethane + dioxygen  (intracellular)
   Genes: MLP_31300

22. carbonate hydro-lyase (carbon-dioxide-forming), EC 1.6.5.4, 4.2.1.1
   H(+) + bicarbonate ⇌ CO(2) + H2O  (intracellular)
   Genes: MLP_00610 or MLP_04210 or MetaCyc_GHBY_62_MONOMER or MetaCyc_GHBY_423_MONOMER

Genes: MLP_29110, MLP_29120, MLP_19820, MLP_19830, MLP_32280, MLP_32750, MLP_48850, MetaCyc_GHBY_2933_MONOMER, MetaCyc_GHBY_2934_MONOMER, MetaCyc_GHBY_3249_MONOMER, MetaCyc_GHBY_3296_MONOMER, MLP_18440, MLP_42440, MLP_42620, MetaCyc_GHBY_1859_MONOMER, MetaCyc_GHBY_4271_MONOMER, MetaCyc_GHBY_4289_MONOMER, MLP_35280, MLP_46640, MLP_46650, MLP_46660, MLP_46670, MetaCyc_GHBY_4692_MONOMER, MetaCyc_GHBY_4693_MONOMER, MetaCyc_GHBY_4694_MONOMER, MetaCyc_GHBY_4695_MONOMER, MLP_31300, MLP_35260, MLP_35270, MetaCyc_GHBY_3548_MONOMER, MetaCyc_GHBY_3549_MONOMER, MLP_11520, MLP_00610, MLP_04210, MetaCyc_GHBY_62_MONOMER, MetaCyc_GHBY_423_MONOMER, MLP_45230, MetaCyc_GHBY_2356_MONOMER